One subsystem of GCA_036503815.1 (dienerlab/2026_strain_course), a genome-scale metabolic model of an organism or community that the file does not name: 16 reactions and 4 genes.

1. L-Aspartate:2-oxoglutarate aminotransferase, EC 2.6.1.1, 2.6.1.57, 2.6.1.27
   2-Oxoglutarate + L-Aspartate <=> L-Glutamate + Oxaloacetate  (cytosol)
   Genes: AP027764_1_2898 or AP027764_1_4208 or AP027764_1_4494

2. L-Tryptophan:2-oxoglutarate aminotransferase, EC 2.6.1.1, 2.6.1.57, 2.6.1.27
   2-Oxoglutarate + L-Tryptophan <=> L-Glutamate + Indolepyruvate  (cytosol)
   Genes: AP027764_1_2898 or AP027764_1_4208 or AP027764_1_4494

3. L-Phenylalanine:2-oxoglutarate aminotransferase, EC 2.6.1.1, 2.6.1.57, 2.6.1.27
   2-Oxoglutarate + L-Phenylalanine <=> L-Glutamate + Phenylpyruvate  (cytosol)
   Genes: AP027764_1_2898 or AP027764_1_4208 or AP027764_1_4494

4. L-Tyrosine:2-oxoglutarate aminotransferase, EC 2.6.1.1, 2.6.1.57, 2.6.1.27
   2-Oxoglutarate + L-Tyrosine <=> L-Glutamate + p-hydroxyphenylpyruvate  (cytosol)
   Genes: AP027764_1_2898 or AP027764_1_4208 or AP027764_1_4494

5. L-Cysteine:2-oxoglutarate aminotransferase, EC 2.6.1.1, 2.6.1.57, 2.6.1.27
   2-Oxoglutarate + L-Cysteine <=> L-Glutamate + Mercaptopyruvate  (cytosol)
   Genes: AP027764_1_2898 or AP027764_1_4208 or AP027764_1_4494

6. L-Cysteate:2-oxoglutarate aminotransferase, EC 2.6.1.1, 2.6.1.57, 2.6.1.27
   2-Oxoglutarate + L-Cysteate <=> L-Glutamate + 3-Sulfopyruvate  (cytosol)
   Genes: AP027764_1_2898 or AP027764_1_4208 or AP027764_1_4494

7. 3-Sulfino-L-alanine:2-oxoglutarate aminotransferase, EC 2.6.1.1, 2.6.1.57, 2.6.1.27
   2-Oxoglutarate + 3-Sulfinoalanine <=> L-Glutamate + 3-Sulfinopyruvate  (cytosol)
   Genes: AP027764_1_2898 or AP027764_1_4208 or AP027764_1_4494

8. 5-Hydroxy-L-tryptophan:2-oxoglutarate aminotransferase, EC 2.6.1.1, 2.6.1.57, 2.6.1.27
   2-Oxoglutarate + 5-Hydroxy-L-tryptophan <=> L-Glutamate + 5-Hydroxyindolepyruvate  (cytosol)
   Genes: AP027764_1_2898 or AP027764_1_4208 or AP027764_1_4494

9. L-erythro-4-Hydroxyglutamate:2-oxoglutarate aminotransferase, EC 2.6.1.1, 2.6.1.57, 2.6.1.27
   2-Oxoglutarate + (2S,4R)-2-amino-4-hydroxypentanedioate <=> L-Glutamate + (2R)-2-hydroxy-4-oxopentanedioate  (cytosol)
   Genes: AP027764_1_2898 or AP027764_1_4208 or AP027764_1_4494

10. 4-hydroxyphenyllactate:NAD+ oxidoreductase, EC 1.1.1.110
   NAD + HPL <=> H+ + NADH + p-hydroxyphenylpyruvate  (cytosol)
   Genes: AP027764_1_2493

11. (R)-3-(4-hydroxyphenyl)lactate:NAD+ 2-oxidoreductase, EC 1.1.1.110
   NAD + (R)-3-(4-Hydroxyphenyl)lactate <=> H+ + NADH + p-hydroxyphenylpyruvate  (cytosol)
   Genes: AP027764_1_2493

12. 4-Hydroxyphenyllactate:NADP+ oxidoreductase, EC 1.1.1.110
   NADP + HPL <=> H+ + NADPH + p-hydroxyphenylpyruvate  (cytosol)
   Genes: AP027764_1_2493

13. (R)-3-(4-hydroxyphenyl)lactate:NADP+ 2-oxidoreductase, EC 1.1.1.110
   NADP + (R)-3-(4-Hydroxyphenyl)lactate <=> H+ + NADPH + p-hydroxyphenylpyruvate  (cytosol)
   Genes: AP027764_1_2493

14. Phenyllactate:NAD+ oxidoreductase, EC 1.1.1.110
   NAD + PLCT <=> H+ + NADH + Phenylpyruvate  (cytosol)
   Genes: AP027764_1_2493

15. Phenyllactate:NADP+ oxidoreductase, EC 1.1.1.110
   NADP + PLCT <=> H+ + NADPH + Phenylpyruvate  (cytosol)
   Genes: AP027764_1_2493

16. Indolelactate:NAD+ oxidoreductase, EC 1.1.1.110
   NAD + Indolelactate <=> H+ + NADH + Indolepyruvate  (cytosol)
   Genes: AP027764_1_2493

Genes: AP027764_1_2898, AP027764_1_4208, AP027764_1_4494, AP027764_1_2493

Subsystem: PWY-8017-2